# Styrene degradation - Azospirillum sp. TSA2s
KEGG pathway azp00643
Organism: Azospirillum sp. TSA2s (Prokaryotes > Bacteria > Alphaproteobacteria > Azospirillum)
The steps and any description are KEGG's general ones. This genome's genes are matched to them by orthology.
Only part of this genome's gene assignments is listed here.
Class: Metabolism > Xenobiotics biodegradation and metabolism

[Reactions]
  Homogentisate => 4-Maleylacetoacetate. Homogentisate + Oxygen <=> 4-Maleylacetoacetate (R02519, EC 1.13.11.5). Catalysed by homogentisate 1,2-dioxygenase: E6C67_25575.
  4-Maleylacetoacetate <=> 4-Fumarylacetoacetate (R03181, EC 5.2.1.2). Catalysed by maleylacetoacetate isomerase: maiA (E6C67_13565), maiA (E6C67_25510).
  Lactoyl-CoA => (S)-Lactate. Lactoyl-CoA + Acetate <=> (S)-Lactate + Acetyl-CoA (R05508, EC 2.8.3.1). Catalysed by propionate CoA-transferase: E6C67_11545, E6C67_11950.
  Acrylonitrile => Acrylamide. Acrylamide <=> Acrylonitrile + H2O (R05379, EC 4.2.1.84). Catalysed by nitrile hydratase subunit alpha: nthA (E6C67_10685); nitrile hydratase subunit beta: nthB (E6C67_10690).
  Acrylamide => Acrylic acid. Acrylic acid + Ammonia <=> Acrylamide + H2O (R05551, EC 3.5.1.4). Catalysed by amidase: E6C67_18010.
  Phenylacetonitrile => 2-Phenylacetamide. Phenylacetonitrile + H2O <=> 2-Phenylacetamide (R07854, EC 4.2.1.84). Catalysed by nitrile hydratase subunit alpha: nthA; nitrile hydratase subunit beta: nthB.
  2-Phenylacetamide => Phenylacetic acid. 2-Phenylacetamide + H2O <=> Phenylacetic acid + Ammonia (R02540, EC 3.5.1.4). Catalysed by amidase: E6C67_18010.
